One subsystem of EMBL GEMs Staphylococcus pseudintermedius HKU10 03, a genome-scale metabolic model of Staphylococcus pseudintermedius HKU10 03: 3 reactions and 3 genes.
The model file names no subsystems; reactions are grouped by the subsystem or pathway that their identifiers have in BiGG, VMH, KEGG or MetaCyc, so a group may be only a fragment of its pathway.

- 4-Methyl-2-oxopentanoate + CoA + NAD+ → CO2 + NADH + Isovaleryl-CoA in the cytosol. 2-oxoisovalerate dehydrogenase (acylating; 4-methyl-2-oxopentaoate) (EC 1.2.1.25), encoded by WP_014613849.1 and P3U61_RS06255 [WP_014613850_1] and WP_015729153.1.
- 3-Methyl-2-oxobutanoate + CoA + NAD+ → CO2 + NADH + Isobutyryl-CoA in the cytosol. 2-oxoisovalerate dehydrogenase (acylating; 3-methyl-2-oxobutanoate) (EC 1.2.1.25), encoded by WP_014613849.1 and P3U61_RS06255 [WP_014613850_1] and WP_015729153.1.
- (S)-3-Methyl-2-oxopentanoate + CoA + NAD+ → CO2 + NADH + 2-Methylbutanoyl-CoA in the cytosol. 2-oxoisovalerate dehydrogenase (acylating; 3-methyl-2-oxopentanoate) (EC 1.2.1.25), encoded by WP_014613849.1 and P3U61_RS06255 [WP_014613850_1] and WP_015729153.1.

Genes: WP_014613849.1, P3U61_RS06255, WP_015729153.1

Subsystem: Valine, leucine and isoleucine degradation